One subsystem of 40520.94 (emmamglass/ProbioticsAndWomensHealth), a genome-scale metabolic model of Blautia obeum: 3 reactions and 4 genes.
The model file names no subsystems; reactions are grouped by the subsystem or pathway that their identifiers have in BiGG, VMH, KEGG or MetaCyc, so a group may be only a fragment of its pathway.
The model names genes by KEGG entries, such as mfv:Mfer_0336. These are probably homologs, not this organism's own genes.

- UDP-MurNAc + ATP + L-Alanine => ADP + Phosphate + H+ + UDP-N-acetylmuramoyl-L-alanine in the cytosol. UDP-N-acetylmuramate:L-alanine ligase (ADP-forming) (EC 6.3.2.8), encoded by mfv:Mfer_0336 or rob:CK5_02420.
- UDP-N-acetylmuramoyl-L-alanine + ATP + D-Glutamate => UDP-N-acetylmuramoyl-L-alanyl-D-glutamate + ADP + Phosphate + H+ in the cytosol. UDP-N-acetylmuramoyl-L-alanine:D-glutamate ligase(ADP-forming) (EC 6.3.2.9), encoded by rob:CK5_17600.
- L-Glutamate <=> D-Glutamate in the cytosol. Glutamate Racemase (EC 5.1.1.3), encoded by rob:CK5_13060.

Subsystem: D-Glutamine and D-glutamate metabolism